Pathway: Biosynthesis of amino acids - Ehrlichia chaffeensis Osceola
KEGG pathway echs01230
Organism: Ehrlichia chaffeensis Osceola (Prokaryotes > Bacteria > Alphaproteobacteria > Ehrlichia)
Projected from a reference pathway through KEGG orthologs, so not all of it need apply to this organism.
Only part of this genome's gene assignments is listed here.
Class: Pathway map

Lysine biosynthesis, succinyl-DAP pathway, aspartate => lysine (module M00016, complete in this genome)
1. L-Aspartate => 4-Phospho-L-aspartate. ATP + L-Aspartate <=> ADP + 4-Phospho-L-aspartate (R00480, EC 2.7.2.4). Catalysed by aspartate kinase: ECHOSC_0167.
2. 4-Phospho-L-aspartate => L-Aspartate 4-semialdehyde. L-Aspartate 4-semialdehyde + Orthophosphate + NADP+ <=> 4-Phospho-L-aspartate + NADPH + H+ (R02291, EC 1.2.1.11). Catalysed by aspartate-semialdehyde dehydrogenase: asd (ECHOSC_0016).
3. L-Aspartate 4-semialdehyde => (2S,4S)-4-Hydroxy-2,3,4,5-tetrahydrodipicolinate. L-Aspartate 4-semialdehyde + Pyruvate <=> (2S,4S)-4-Hydroxy-2,3,4,5-tetrahydrodipicolinate + H2O (R10147, EC 4.3.3.7). Catalysed by 4-hydroxy-tetrahydrodipicolinate synthase: dapA (ECHOSC_0744).
4. (2S,4S)-4-Hydroxy-2,3,4,5-tetrahydrodipicolinate => 2,3,4,5-Tetrahydrodipicolinate. 2,3,4,5-Tetrahydrodipicolinate + NAD+ + H2O <=> (2S,4S)-4-Hydroxy-2,3,4,5-tetrahydrodipicolinate + NADH + H+ (R04198, EC 1.17.1.8). Catalysed by 4-hydroxy-tetrahydrodipicolinate reductase: dapB (ECHOSC_0387). Alternatively: 2,3,4,5-Tetrahydrodipicolinate + NADP+ + H2O <=> (2S,4S)-4-Hydroxy-2,3,4,5-tetrahydrodipicolinate + NADPH + H+ (R04199, EC 1.17.1.8). Catalysed by 4-hydroxy-tetrahydrodipicolinate reductase: dapB.
5. 2,3,4,5-Tetrahydrodipicolinate => N-Succinyl-2-L-amino-6-oxoheptanedioate. Succinyl-CoA + 2,3,4,5-Tetrahydrodipicolinate + H2O <=> CoA + N-Succinyl-2-L-amino-6-oxoheptanedioate (R04365, EC 2.3.1.117). Catalysed by 2,3,4,5-tetrahydropyridine-2,6-dicarboxylate N-succinyltransferase: dapD (ECHOSC_1015).
6. N-Succinyl-2-L-amino-6-oxoheptanedioate => N-Succinyl-LL-2,6-diaminoheptanedioate. N-Succinyl-LL-2,6-diaminoheptanedioate + 2-Oxoglutarate <=> N-Succinyl-2-L-amino-6-oxoheptanedioate + L-Glutamate (R04475, EC 2.6.1.17). Catalysed by acetylornithine/N-succinyldiaminopimelate aminotransferase: argD (ECHOSC_0795).
7. N-Succinyl-LL-2,6-diaminoheptanedioate => LL-2,6-Diaminoheptanedioate. N-Succinyl-LL-2,6-diaminoheptanedioate + H2O <=> Succinate + LL-2,6-Diaminoheptanedioate (R02734, EC 3.5.1.18). Catalysed by succinyl-diaminopimelate desuccinylase: dapE (ECHOSC_0942).
8. LL-2,6-Diaminoheptanedioate <=> meso-2,6-Diaminoheptanedioate (R02735, EC 5.1.1.7). Catalysed by diaminopimelate epimerase: dapF (ECHOSC_1022).
9. meso-2,6-Diaminoheptanedioate => L-Lysine. meso-2,6-Diaminoheptanedioate <=> L-Lysine + CO2 (R00451, EC 4.1.1.20). Catalysed by diaminopimelate decarboxylase: lysA (ECHOSC_0428).

Ornithine biosynthesis, glutamate => ornithine (module M00028, complete in this genome)
1. L-Glutamate => N-Acetyl-L-glutamate. Acetyl-CoA + L-Glutamate <=> CoA + N-Acetyl-L-glutamate (R00259, EC 2.3.1.1). Catalysed by glutamate N-acetyltransferase / amino-acid N-acetyltransferase: argJ (ECHOSC_0609).
2. N-Acetyl-L-glutamate => N-Acetyl-L-glutamate 5-phosphate. ATP + N-Acetyl-L-glutamate <=> ADP + N-Acetyl-L-glutamate 5-phosphate (R02649, EC 2.7.2.8). Catalysed by acetylglutamate kinase: argB (ECHOSC_0528).
3. N-Acetyl-L-glutamate 5-phosphate => N-Acetyl-L-glutamate 5-semialdehyde. N-Acetyl-L-glutamate 5-semialdehyde + Orthophosphate + NADP+ <=> N-Acetyl-L-glutamate 5-phosphate + NADPH + H+ (R03443, EC 1.2.1.38). Catalysed by N-acetyl-gamma-glutamyl-phosphate reductase: argC (ECHOSC_0152).
4. N-Acetyl-L-glutamate 5-semialdehyde => N-Acetylornithine. N-Acetylornithine + 2-Oxoglutarate <=> N-Acetyl-L-glutamate 5-semialdehyde + L-Glutamate (R02283, EC 2.6.1.11). Catalysed by acetylornithine/N-succinyldiaminopimelate aminotransferase: argD.
5. N-Acetylornithine => L-Ornithine. N-Acetylornithine + L-Glutamate <=> L-Ornithine + N-Acetyl-L-glutamate (R02282, EC 2.3.1.35). Catalysed by glutamate N-acetyltransferase / amino-acid N-acetyltransferase: argJ.

Pentose phosphate pathway, non-oxidative phase, fructose-6P => ribose-5P (module M00007, complete in this genome)
1. D-Fructose 6-phosphate + D-Glyceraldehyde 3-phosphate <=> D-Erythrose 4-phosphate + D-Xylulose 5-phosphate (R01067, EC 2.2.1.1). Catalysed by transketolase: tkt (ECHOSC_0407).
2. D-Erythrose 4-phosphate + D-Fructose 6-phosphate <=> Sedoheptulose 7-phosphate + D-Glyceraldehyde 3-phosphate. Reaction R08575.
3. Sedoheptulose 7-phosphate + D-Glyceraldehyde 3-phosphate <=> D-Ribose 5-phosphate + D-Xylulose 5-phosphate (R01641, EC 2.2.1.1). Catalysed by transketolase: tkt.
4. D-Xylulose 5-phosphate <=> D-Ribulose 5-phosphate. D-Ribulose 5-phosphate <=> D-Xylulose 5-phosphate (R01529, EC 5.1.3.1). Catalysed by ribulose-phosphate 3-epimerase: rpe (ECHOSC_0995).
5. D-Ribulose 5-phosphate <=> D-Ribose 5-phosphate. D-Ribose 5-phosphate <=> D-Ribulose 5-phosphate (R01056, EC 5.3.1.6). Catalysed by ribose 5-phosphate isomerase B: rpiB (ECHOSC_0571).

Citrate cycle, first carbon oxidation, oxaloacetate => 2-oxoglutarate (module M00010, complete in this genome)
1. Oxaloacetate + Acetyl-CoA => Citrate. Citrate + CoA <=> Acetyl-CoA + H2O + Oxaloacetate (R00351, EC 2.3.3.1). Catalysed by citrate synthase: gltA (ECHOSC_0965).
2. Citrate => Isocitrate. Citrate <=> cis-Aconitate + H2O (R01325, EC 4.2.1.3). Catalysed by aconitate hydratase A / 2-methylisocitrate dehydratase: ECHOSC_0142. Then: Isocitrate <=> cis-Aconitate + H2O (R01900, EC 4.2.1.3). Catalysed by aconitate hydratase A / 2-methylisocitrate dehydratase: ECHOSC_0142. Alternatively: Citrate <=> Isocitrate (R01324, EC 4.2.1.3). Catalysed by aconitate hydratase A / 2-methylisocitrate dehydratase: ECHOSC_0142.
3. Isocitrate => 2-Oxoglutarate. Isocitrate + NADP+ <=> Oxalosuccinate + NADPH + H+ (R01899, EC 1.1.1.42). Catalysed by isocitrate dehydrogenase: icd (ECHOSC_0070). Then: Oxalosuccinate <=> 2-Oxoglutarate + CO2 (R00268, EC 1.1.1.42). Catalysed by isocitrate dehydrogenase: icd. Alternatively: Isocitrate + NADP+ <=> 2-Oxoglutarate + CO2 + NADPH + H+ (R00267, EC 1.1.1.42). Catalysed by isocitrate dehydrogenase: icd.

Arginine biosynthesis, ornithine => arginine (module M00844, complete in this genome)
1. Carbamoyl phosphate + L-Ornithine => L-Citrulline. Carbamoyl phosphate + L-Ornithine <=> Orthophosphate + L-Citrulline (R01398, EC 2.1.3.3). Catalysed by ornithine carbamoyltransferase: argF (ECHOSC_0998).
2. L-Citrulline + L-Aspartate => N-(L-Arginino)succinate. ATP + L-Citrulline + L-Aspartate <=> AMP + Diphosphate + N-(L-Arginino)succinate (R01954, EC 6.3.4.5). Catalysed by argininosuccinate synthase: argG (ECHOSC_0612).
3. N-(L-Arginino)succinate => L-Arginine + Fumarate. N-(L-Arginino)succinate <=> Fumarate + L-Arginine (R01086, EC 4.3.2.1). Catalysed by argininosuccinate lyase: argH (ECHOSC_0838).

Glycolysis, core module involving three-carbon compounds (module M00002, partly present)
1. Glycerone phosphate <=> D-Glyceraldehyde 3-phosphate. D-Glyceraldehyde 3-phosphate <=> Glycerone phosphate (R01015, EC 5.3.1.1). Catalysed by triosephosphate isomerase (TIM): tpiA (ECHOSC_0579).
2. D-Glyceraldehyde 3-phosphate <=> 3-Phospho-D-glyceroyl phosphate. D-Glyceraldehyde 3-phosphate + Orthophosphate + NAD+ <=> 3-Phospho-D-glyceroyl phosphate + NADH + H+ (R01061, EC 1.2.1.12). Catalysed by glyceraldehyde 3-phosphate dehydrogenase (phosphorylating): gap (ECHOSC_0021).
3. 3-Phospho-D-glyceroyl phosphate <=> 3-Phospho-D-glycerate. ATP + 3-Phospho-D-glycerate <=> ADP + 3-Phospho-D-glyceroyl phosphate (R01512, EC 2.7.2.3). Catalysed by phosphoglycerate kinase: ECHOSC_1019.
4. 3-Phospho-D-glycerate <=> 2-Phospho-D-glycerate. 2-Phospho-D-glycerate <=> 3-Phospho-D-glycerate (R01518, EC 5.4.2.12). Catalysed by 2,3-bisphosphoglycerate-independent phosphoglycerate mutase: gpmI (ECHOSC_0448).
5. 2-Phospho-D-glycerate <=> Phosphoenolpyruvate. 2-Phospho-D-glycerate <=> Phosphoenolpyruvate + H2O (R00658, EC 4.2.1.11). Catalysed by enolase 1/2/3: eno (ECHOSC_0484).
6. Phosphoenolpyruvate => Pyruvate. Reaction R00200.

Further reactions
* Shikimate 3-phosphate => 5-O-(1-Carboxyvinyl)-3-phosphoshikimate. Phosphoenolpyruvate + Shikimate 3-phosphate <=> Orthophosphate + 5-O-(1-Carboxyvinyl)-3-phosphoshikimate (R03460, EC 2.5.1.19). Catalysed by 3-phosphoshikimate 1-carboxyvinyltransferase: ECHOSC_0830.
* L-Methionine => S-Adenosyl-L-methionine. Orthophosphate + Diphosphate + S-Adenosyl-L-methionine <=> ATP + L-Methionine + H2O (R00177, EC 2.5.1.6). Catalysed by S-adenosylmethionine synthetase: metK (ECHOSC_0014).
* (S)-1-Pyrroline-5-carboxylate => L-Proline. L-Proline + NADP+ <=> (S)-1-Pyrroline-5-carboxylate + NADPH + H+ (R01251, EC 1.5.1.2). Catalysed by pyrroline-5-carboxylate reductase: ECHOSC_0019.
* Phenylpyruvate => L-Phenylalanine. L-Phenylalanine + 2-Oxoglutarate <=> Phenylpyruvate + L-Glutamate (R00694, EC 2.6.1.1). Catalysed by aspartate aminotransferase: ECHOSC_0662.
* 3-(4-Hydroxyphenyl)pyruvate => L-Tyrosine. L-Tyrosine + 2-Oxoglutarate <=> 3-(4-Hydroxyphenyl)pyruvate + L-Glutamate (R00734, EC 2.6.1.1). Catalysed by aspartate aminotransferase: ECHOSC_0662.
* D-Ribose 5-phosphate => 5-Phospho-alpha-D-ribose 1-diphosphate. ATP + D-Ribose 5-phosphate <=> AMP + 5-Phospho-alpha-D-ribose 1-diphosphate (R01049, EC 2.7.6.1). Catalysed by ribose-phosphate pyrophosphokinase: prs (ECHOSC_0146).
* L-Aspartate <=> Oxaloacetate. L-Aspartate + 2-Oxoglutarate <=> Oxaloacetate + L-Glutamate (R00355, EC 2.6.1.1). Catalysed by aspartate aminotransferase: ECHOSC_0662.
* L-Glutamate => L-Glutamine. ATP + L-Glutamate + Ammonia <=> ADP + Orthophosphate + L-Glutamine (R00253, EC 6.3.1.2). Catalysed by glutamine synthetase: ECHOSC_0881, glnA (ECHOSC_0990).
* Glycine <=> L-Serine. 5,10-Methylenetetrahydrofolate + Glycine + H2O <=> Tetrahydrofolate + L-Serine (R00945, EC 2.1.2.1). Catalysed by glycine hydroxymethyltransferase: ECHOSC_0269.
* (S)-1-Pyrroline-5-carboxylate => L-Proline. L-Proline + NAD+ <=> (S)-1-Pyrroline-5-carboxylate + NADH + H+ (R01248, EC 1.5.1.2). Catalysed by pyrroline-5-carboxylate reductase: ECHOSC_0019.

Modules complete in this genome
* Ornithine biosynthesis, glutamate => ornithine (M00028)
* Citrate cycle, first carbon oxidation, oxaloacetate => 2-oxoglutarate (M00010)
* PRPP biosynthesis, ribose-5P => PRPP (M00005)
* Pentose phosphate pathway, non-oxidative phase, fructose-6P => ribose-5P (M00007)
* Lysine biosynthesis, succinyl-DAP pathway, aspartate => lysine (M00016)
* Arginine biosynthesis, ornithine => arginine (M00844)
